Pyruvate metabolism in Stenotrophomonas maltophilia (strain K279a)
Subsystem of Path2Models BMID000000141348, a genome-scale metabolic model of Stenotrophomonas maltophilia (strain K279a). It holds 43 reactions and 67 genes.
The model assigns no subsystems; reactions are grouped by the KEGG pathway of their KEGG reaction, so a group may be only a fragment of its pathway. Arrows are two-way because the pipeline did not curate directions.

- CoA + acetoacetyl-CoA(4-) ⇌ 2 acetyl-CoA(4-) in the intracellular. Acetyl-CoA:acetyl-CoA C-acetyltransferase (EC 2.3.1.16, 2.3.1.9), encoded by Smlt0164 or Smlt3525.
- dihydrolipoylprotein + acetyl-CoA(4-) ⇌ CoA + [Dihydrolipoyllysine-residue acetyltransferase] S-acetyldihydrolipoyllysine in the intracellular. acetyl-CoA:enzyme N6-(dihydrolipoyl)lysine S-acetyltransferase (EC 2.3.1.12), encoded by Smlt4121 or Smlt4341 or Smlt0490 or Smlt1748 or Smlt3199 or Smlt4120 or Smlt4338 or Smlt4339.
- H(+) + [Dihydrolipoyllysine-residue acetyltransferase] S-acetyldihydrolipoyllysine + Thiamine diphosphate ⇌ 2-Hydroxyethyl-ThPP + Enzyme N6-(lipoyl)lysine in the intracellular. R03270 (EC 1.2.4.1), encoded by Smlt0490 or Smlt1748 or Smlt4338 or Smlt4339 or Smlt3199 or Smlt4120 or Smlt4121 or Smlt4341.
- H(+) + H(+) + pyruvate + Thiamine diphosphate ⇌ CO(2) + 2-Hydroxyethyl-ThPP in the intracellular. pyruvate:thiamin diphosphate acetaldehydetransferase (decarboxylating) (EC 1.2.4.1, 2.2.1.6, 4.1.1.1), encoded by Smlt0490 or Smlt1748 or Smlt4338 or Smlt4339 or Smlt2231 or Smlt3914 or Smlt3915 or Smlt3199 or Smlt4120 or Smlt4121 or Smlt4341 or MetaCyc_GJE8_3614_MONOMER or MetaCyc_GJE8_475_MONOMER or MetaCyc_GJE8_1704_MONOMER or MetaCyc_GJE8_4198_MONOMER.
- H(+) + oxaloacetate + phosphate ⇌ CO(2) + H2O + phosphoenolpyruvate in the intracellular. phosphate:oxaloacetate carboxy-lyase (adding phosphate;phosphoenolpyruvate-forming) (EC 4.1.1.31), encoded by Smlt0778.
- CO(2) + pyruvate + NADPH ⇌ NADP(+) + (S)-malate in the intracellular. (S)-Malate:NADP+ oxidoreductase(oxaloacetate-decarboxylating) (EC 1.1.1.38, 1.1.1.39, 1.1.1.40, 4.1.1.3), encoded by Smlt3940 or MetaCyc_GJE8_3810_MONOMER.
- H2O + fumarate(2-) ⇌ (S)-malate in the intracellular. (S)-malate hydro-lyase (fumarate-forming) (EC 4.2.1.2), encoded by Smlt3191 or Smlt3222 or MetaCyc_GJE8_3087_MONOMER or MetaCyc_GJE8_3116_MONOMER.
- H(+) + NADH(2-) + oxaloacetate ⇌ NAD(+) + (S)-malate in the intracellular. (S)-malate:NAD+ oxidoreductase (EC 1.1.1.299, 1.1.1.37, 1.1.1.38), encoded by Smlt0944 or MetaCyc_GJE8_910_MONOMER.
- H(+) + FAD + (S)-malate ⇌ H(+) + FADH2 + oxaloacetate in the intracellular. (S)-Malate:(acceptor) oxidoreductase (EC 1.1.5.4, 1.1.99.16), encoded by Smlt1234.
- pyruvate + (S)-malate ⇌ (S)-lactate + oxaloacetate in the intracellular. (S)-Lactate:oxaloacetate oxidoreductase (EC 1.1.99.7), encoded by Smlt2908.
- 2 H(+) + pyruvate + 2 ferrocytochrome c ⇌ (S)-lactate + 2 ferricytochrome c in the intracellular. (S)-Lactate:ferricytochrome-c 2-oxidoreductase (EC 1.1.2.3), encoded by Smlt2908.
- H(+) + NADH(2-) + pyruvate ⇌ (S)-lactate + NAD(+) in the intracellular. (S)-Lactate:NAD+ oxidoreductase (EC 1.1.1.27), encoded by Smlt2908.
- H2O + (S)-lactaldehyde + NAD(+) ⇌ 2 H(+) + NADH(2-) + (S)-lactate in the intracellular. (S)-lactaldehyde:NAD+ oxidoreductase (EC 1.2.1.-, 1.2.1.21, 1.2.1.22), no gene assigned.
- H2O + acetaldehyde + NAD(+) ⇌ 2 H(+) + NADH(2-) + acetate in the intracellular. Acetaldehyde:NAD+ oxidoreductase (EC 1.17.1.4, 1.2.1.18, 1.2.1.19, 1.2.1.21, 1.2.1.22, 1.2.1.24, 1.2.1.28, 1.2.1.3, 1.2.1.31, 1.2.1.32, 1.2.1.36, 1.2.1.39, 1.2.1.41, 1.2.1.46, 1.2.1.47, 1.2.1.48, 1.2.1.5, 1.2.1.69, 1.2.1.8, 1.5.1.12), encoded by Smlt2132 or MetaCyc_GJE8_1542_MONOMER or MetaCyc_GJE8_2074_MONOMER or MetaCyc_GJE8_2168_MONOMER.
- H2O + pyruvate + Ubiquinone ⇌ CO(2) + acetate + Ubiquinol in the intracellular. pyruvate:ubiquinone oxidoreductase (EC 1.2.5.1), encoded by Smlt3737.
- H(+) + acetate + ATP ⇌ diphosphate(3-) + acetyl AMP in the intracellular. ATP:acetate adenylyltransferase (EC 6.2.1.1), encoded by Smlt4623.
- H(+) + AMP + acetyl-CoA(4-) ⇌ CoA + acetyl AMP in the intracellular. acetyl adenylate:CoA acetyltransferase (EC 6.2.1.1), encoded by Smlt4623.
- CO(2) + phosphoenolpyruvate + phosphate ⇌ diphosphate(3-) + oxaloacetate in the intracellular. diphosphate:oxaloacetate carboxy-lyase (transphosphorylating;phosphoenolpyruvate-forming) (EC 4.1.1.38), encoded by MetaCyc_GJE8_750_MONOMER.
- CO(2) + ADP + phosphoenolpyruvate ⇌ ATP + oxaloacetate in the intracellular. ATP:oxaloacetate carboxy-lyase (transphosphorylating;phosphoenolpyruvate-forming) (EC 4.1.1.49), encoded by Smlt0778 or MetaCyc_GJE8_750_MONOMER.
- H(+) + oxaloacetate + GTP ⇌ CO(2) + GDP(2-) + phosphoenolpyruvate in the intracellular. GTP:oxaloacetate carboxy-lyase (adding GTP;phosphoenolpyruvate-forming) (EC 4.1.1.32), encoded by Smlt0778 or MetaCyc_GJE8_750_MONOMER.
- NAD(+) + (S)-malate ⇌ NADH(2-) + CO(2) + pyruvate in the intracellular. (S)-malate:NAD+ oxidoreductase (decarboxylating) (EC 1.1.1.38, 1.1.1.39, 1.1.1.40, 4.1.1.3), encoded by Smlt3940 or MetaCyc_GJE8_3810_MONOMER.
- H(+) + CO(2) + reduced ferredoxin + acetyl-CoA(4-) ⇌ CoA + oxidized ferredoxin + pyruvate in the intracellular. pyruvate:ferredoxin 2-oxidoreductase (CoA-acetylating) (EC 1.2.7.-, 1.2.7.1), encoded by Smlt0490 or Smlt1748 or Smlt3199 or Smlt4120 or Smlt4121 or Smlt4338 or Smlt4339 or Smlt4341.
- pyruvate + ATP ⇌ H(+) + ADP + phosphoenolpyruvate in the intracellular. ATP:pyruvate 2-O-phosphotransferase (EC 2.7.1.40), encoded by Smlt3798 or Smlt2054 or Smlt2975 or MetaCyc_GJE8_3672_MONOMER.
- H2O + pyruvate + ATP ⇌ 2 H(+) + AMP + phosphoenolpyruvate + phosphate in the intracellular. ATP:pyruvate,water phosphotransferase (EC 2.7.9.2), encoded by Smlt2975 or Smlt3798 or MetaCyc_GJE8_2879_MONOMER.
- pyruvate + ribonucleoside triphosphate ⇌ ribonucleoside diphosphate + phosphoenolpyruvate in the intracellular. NTP:pyruvate O2-phosphotransferase (EC 2.7.1.40), encoded by Smlt3798 or Smlt2975.
- H(+) + CO(2) + phosphoenolpyruvate + IDP ⇌ ITP(3-) + oxaloacetate in the intracellular. ITP:oxaloacetate carboxy-lyase (adding ITP; phosphoenolpyruvate-forming) (EC 4.1.1.32, 4.1.1.49), encoded by Smlt0778.
- H(+) + oxaloacetate + NADPH ⇌ NADP(+) + (S)-malate in the intracellular. (S)-malate:NADP+ oxidoreductase (EC 1.1.1.299, 1.1.1.82), encoded by Smlt0944.
- H2O + acetyl-CoA(4-) + glyoxylate ⇌ H(+) + CoA + (S)-malate in the intracellular. acetyl-CoA:glyoxylate C-acetyltransferase (thioester-hydrolysing, carboxymethyl-forming) (EC 2.3.3.9, 4.1.3.2), encoded by Smlt0231 or MetaCyc_GJE8_219_MONOMER.
- H2O + NADP(+) + acetaldehyde ⇌ 2 H(+) + acetate + NADPH in the intracellular. Acetaldehyde:NADP+ oxidoreductase (EC 1.2.1.3, 1.2.1.4, 1.2.1.5), encoded by Smlt2132.
- CoA + acetate + ATP ⇌ acetyl-CoA(4-) + ADP + phosphate in the intracellular. Acetate:CoA ligase (ADP-forming) (EC 6.2.1.13), encoded by Smlt4623.
- H2O + acetyl-CoA(4-) + 3-methyl-2-oxobutanoate ⇌ H(+) + CoA + (2S)-2-isopropylmalate(2-) in the intracellular. acetyl-CoA:3-methyl-2-oxobutanoate C-acetyltransferase (thioester-hydrolysing, carboxymethyl-forming) (EC 2.3.3.13, 4.1.3.12), encoded by Smlt3917 or MetaCyc_GJE8_3789_MONOMER.
- H(+) + malonyl-CoA(5-) + ADP + phosphate ⇌ acetyl-CoA(4-) + ATP + bicarbonate in the intracellular. Acetyl-CoA:carbon-dioxide ligase (ADP-forming) (EC 6.4.1.2), encoded by Smlt1490 or Smlt3415 or Smlt4240 or Smlt4241.
- pyruvate + ATP + bicarbonate ⇌ H(+) + oxaloacetate + ADP + phosphate in the intracellular. Pyruvate:carbon-dioxide ligase (ADP-forming) (EC 6.4.1.1), encoded by MetaCyc_GJE8_4104_MONOMER.
- CoA + pyruvate ⇌ acetyl-CoA(4-) + formate in the intracellular. Acetyl-CoA:formate C-acetyltransferase (EC 1.97.1.4, 2.3.1.54), encoded by Smlt0490 or Smlt1748 or Smlt3199 or Smlt4120 or Smlt4121 or Smlt4338 or Smlt4339 or Smlt4341.
- CoA + acetyl phosphate(2-) ⇌ acetyl-CoA(4-) + phosphate in the intracellular. acetyl-CoA:phosphate acetyltransferase (EC 2.3.1.8), encoded by MetaCyc_GJE8_3810_MONOMER.
- H(+) + NADH(2-) + acetyl-CoA(4-) ⇌ CoA + acetaldehyde + NAD(+) in the intracellular. acetaldehyde:NAD+ oxidoreductase (CoA-acetylating) (EC 1.2.1.10), encoded by MetaCyc_GJE8_1542_MONOMER or MetaCyc_GJE8_2074_MONOMER or MetaCyc_GJE8_2168_MONOMER.
- H(+) + NADH(2-) + Enzyme N6-(lipoyl)lysine ⇌ dihydrolipoylprotein + NAD(+) in the intracellular. enzyme N6-(dihydrolipoyl)lysine:NAD+ oxidoreductase (EC 1.8.1.4), encoded by Smlt3199 or Smlt4120 or Smlt3197 or Smlt3198 or Smlt3207 or Smlt0490 or Smlt1748 or Smlt4121 or Smlt4338 or Smlt4339 or Smlt4341.
- H(+) + NADH(2-) + pyruvate ⇌ (R)-lactate + NAD(+) in the intracellular. (R)-Lactate:NAD+ oxidoreductase (EC 1.1.1.28), encoded by Smlt0738 or Smlt1351 or Smlt2907 or MetaCyc_GJE8_1317_MONOMER or MetaCyc_GJE8_2807_MONOMER.
- H(+) + (R)-lactate + glutathione ⇌ (R)-S-lactoylglutathionate(1-) + H2O in the intracellular. (R)-S-Lactoylglutathione hydrolase (EC 3.1.2.6), encoded by Smlt0995 or MetaCyc_GJE8_3844_MONOMER.
- methylglyoxal + glutathione ⇌ (R)-S-lactoylglutathionate(1-) in the intracellular. (R)-S-Lactoylglutathione methylglyoxal-lyase (isomerizing) (EC 4.4.1.5), encoded by Smlt4096 or MetaCyc_GJE8_3956_MONOMER.
- H2O + acetyl-CoA(4-) ⇌ H(+) + CoA + acetate in the intracellular. Acetyl-CoA hydrolase (EC 3.1.2.1), encoded by MetaCyc_GJE8_461_MONOMER.
- acetyl phosphate(2-) + ADP ⇌ acetate + ATP in the intracellular. ATP:acetate phosphotransferase (EC 2.7.2.1, 2.7.2.15), encoded by MetaCyc_GJE8_1235_MONOMER.
- succinate(2-) + Ubiquinone ⇌ Ubiquinol + fumarate(2-) in the intracellular. Succinate:ubiquinone oxidoreductase (EC 1.3.5.1), encoded by Smlt1796 or Smlt1797 or Smlt1798 or Smlt1799.